One subsystem of Lactobacillus aviarius strain UMNLAv97 (Tjmoutinho/Lactobacillus), a genome-scale metabolic model of Ligilactobacillus aviarius: 4 reactions and 2 genes.
The model file names no subsystems; reactions are grouped by the subsystem or pathway that their identifiers have in BiGG, VMH, KEGG or MetaCyc, so a group may be only a fragment of its pathway.

- H2O + Cys-Gly <=> Glycine + L-Cysteine in the cytosol. L-cysteinylglycine dipeptidase (EC 3.4.11.1, 3.4.11.2, 3.4.11.23), encoded by 1606__SBML_DOT@SBML_DOT__peg_._212.
- 2 GSH + H2S2O3 <=> H+ + Sulfite + Oxidized glutathione + H2S in the cytosol. Thiosulfate:thiol sulfurtransferase (EC 2.8.1.3), encoded by 1606__SBML_DOT@SBML_DOT__peg_._934.
- NADPH + H+ + Oxidized glutathione => NADP + 2 GSH in the cytosol. glutathione:NADP+ oxidoreductase (EC 1.6.4.2, 1.8.1.7), no gene assigned.
- H2O + GSH => L-Glutamate + Cys-Gly in the cytosol. glutathione gamma-glutamylaminopeptidase (EC 2.3.2.2, 3.4.19.13), no gene assigned.

Genes: 1606__SBML_DOT@SBML_DOT__peg_._212, 1606__SBML_DOT@SBML_DOT__peg_._934

Subsystem: Glutathione metabolism